EL (cumbof/muODE): curacin A biosynthesis
Organism: an organism or community that the file does not name
3 reactions and 2 genes.

- H+ + Malonyl-CoA -> CO2 + Acetyl-CoA in the cytosol. malonyl-CoA carboxy-lyase (acetyl-CoA-forming) (EC 4.1.1.9), encoded by CP001726_1_1815 or CP001726_1_1982.
- Methylmalonyl-CoA -> CO2 + Propionyl-CoA in the cytosol. Methylmalonyl-CoA carboxy-lyase (EC 4.1.1.9), encoded by CP001726_1_1815 or CP001726_1_1982.
- H+ + L-methylmalonyl-CoA -> CO2 + Propionyl-CoA in the cytosol. methylmalonyl-CoA carboxy-lyase (EC 4.1.1.9), encoded by CP001726_1_1815 or CP001726_1_1982.

Genes: CP001726_1_1815, CP001726_1_1982